di-trans,poly-cis-undecaprenyl phosphate biosynthesis in an organism or community that the file does not name
Subsystem of GCA_001077535.2 (dienerlab/2026_strain_course), a genome-scale metabolic model of an organism or community that the file does not name. It holds 10 reactions and 3 genes.

1. (2E,6E)-farnesyl-diphosphate:isopentenyl-diphosphate cistransferase (adding 8 isopentenyl units), EC 2.5.1.31
   7 Isopentenyldiphosphate + trans,trans,cis-Geranylgeranyl diphosphate -> 7 PPi + 7 H+ + Bactoprenyl diphosphate  (cytosol)
   Genes: CP011968_1_2080

2. Undecaprenyl-diphosphate phosphohydrolase, EC 3.6.1.27
   H2O + Bactoprenyl diphosphate -> Phosphate + 2 H+ + Undecaprenylphosphate  (cytosol)
   Genes: CP011968_1_1271 or CP011968_1_2887

3. Undecaprenyl diphosphate synthase, EC 2.5.1.31
   8 Isopentenyldiphosphate + Farnesyldiphosphate -> 8 PPi + 8 H+ + Bactoprenyl diphosphate  (cytosol)
   Genes: CP011968_1_2080

4. trans,trans,cis-geranylgeranyl-diphosphate:isopentenyl-diphosphate, EC 2.5.1.31
   H+ + Isopentenyldiphosphate + trans,trans,cis-Geranylgeranyl diphosphate -> PPi + ditrans,dicis-Pentaprenyl diphosphate  (cytosol)
   Genes: CP011968_1_2080

5. ditrans,dicis-pentaprenyl-diphosphate:isopentenyl-diphosphate, EC 2.5.1.31
   Isopentenyldiphosphate + ditrans,dicis-Pentaprenyl diphosphate -> PPi + H+ + ditrans,tricis-Hexaprenyl diphosphate  (cytosol)
   Genes: CP011968_1_2080

6. ditrans,tricis-hexaprenyl-diphosphate:isopentenyl-diphosphate, EC 2.5.1.31
   Isopentenyldiphosphate + ditrans,tricis-Hexaprenyl diphosphate -> PPi + H+ + ditrans,tetracis-Heptaprenyl diphosphate  (cytosol)
   Genes: CP011968_1_2080

7. ditrans,tetracis-heptaprenyl-diphosphate:isopentenyl-diphosphate, EC 2.5.1.31
   Isopentenyldiphosphate + ditrans,tetracis-Heptaprenyl diphosphate -> PPi + H+ + ditrans,pentacis-Octaprenyl diphosphate  (cytosol)
   Genes: CP011968_1_2080

8. ditrans,pentacis-octaprenyl-diphosphate:isopentenyl-diphosphate, EC 2.5.1.31
   Isopentenyldiphosphate + ditrans,pentacis-Octaprenyl diphosphate -> PPi + H+ + ditrans,hexacis-Nonaprenyl diphosphate  (cytosol)
   Genes: CP011968_1_2080

9. ditrans,hexacis-nonaprenyl-diphosphate:isopentenyl-diphosphate, EC 2.5.1.31
   Isopentenyldiphosphate + ditrans,hexacis-Nonaprenyl diphosphate -> PPi + 3 H+ + all trans Decaprenyl diphosphate  (cytosol)
   Genes: CP011968_1_2080

10. Di-trans-poly-cis-decaprenylcistransferase, EC 2.5.1.31
   Isopentenyldiphosphate + all trans Decaprenyl diphosphate -> PPi + H+ + Bactoprenyl diphosphate  (cytosol)
   Genes: CP011968_1_2080

Genes: CP011968_1_1271, CP011968_1_2887, CP011968_1_2080